A KEGG organism pathway
Organism: Haemophilus influenzae R2846 (nontypeable) (Prokaryotes > Bacteria > other Gammaproteobacteria > Haemophilus)
Derived from the reference map by orthology, which does not show that the pathway is active here.

[Reactions]
* Hydrogen selenide => Selenophosphoric acid. ATP + Hydrogen selenide + H2O <=> AMP + Selenophosphoric acid + Orthophosphate (R03595, EC 2.7.9.3). Catalysed by selenide, water dikinase: selD (R2846_0438).
* L-Seryl-tRNA(Sec) + Selenophosphoric acid => L-Selenocysteinyl-tRNA(Sec). L-Seryl-tRNA(Sec) + Selenophosphoric acid <=> L-Selenocysteinyl-tRNA(Sec) + Orthophosphate (R08219, EC 2.9.1.1). Catalysed by L-seryl-tRNA(Ser) seleniumtransferase: selA (R2846_1622).
* L-Selenocysteine => L-Selenocystathionine. O-Phosphorylhomoserine + L-Selenocysteine <=> L-Selenocystathionine + Orthophosphate (R04944, EC 2.5.1.48). Catalysed by cystathionine gamma-synthase: metB (R2846_0561).
* L-Selenocystathionine => Selenohomocysteine. L-Selenocystathionine + H2O <=> Selenohomocysteine + Ammonia + Pyruvate (R04941, EC 4.4.1.13). Catalysed by cysteine-S-conjugate beta-lyase: metC (R2846_0514); cysteine-S-conjugate beta-lyase: patB (R2846_1230).
* Selenohomocysteine => L-Selenomethionine. Selenohomocysteine + 5-Methyltetrahydropteroyltri-L-glutamate <=> L-Selenomethionine + Tetrahydropteroyltri-L-glutamate (R09365, EC 2.1.1.14). Catalysed by 5-methyltetrahydropteroyltriglutamate--homocysteine methyltransferase: metE (R2846_0689).
* L-Selenomethionine => Selenomethionyl-tRNA(Met). ATP + L-Selenomethionine + tRNA(Met) <=> AMP + Diphosphate + Selenomethionyl-tRNA(Met) (R04773, EC 6.1.1.10). Catalysed by methionyl-tRNA synthetase: metG (R2846_0796).
* L-Selenocysteine => L-Selenocystathionine. O-Succinyl-L-homoserine + L-Selenocysteine <=> L-Selenocystathionine + Succinate (R04946, EC 2.5.1.48). Catalysed by cystathionine gamma-synthase: metB.
* Selenite => Hydrogen selenide. Hydrogen selenide + 3 NADP+ + 3 H2O <=> Selenite + 3 NADPH + 5 H+ (R03596, EC 1.8.1.9). Catalysed by thioredoxin reductase (NADPH): trxB (R2846_1183).
* Methylselenic acid => Methaneselenol. 2 NADPH + 2 H+ + Methylselenic acid <=> 2 NADP+ + 2 H2O + Methaneselenol (R09372, EC 1.8.1.9). Catalysed by thioredoxin reductase (NADPH): trxB.

[Compounds on the reference map, across all species]
Protein; L-Alanine; Hydrogen selenide; Dimethyl selenide; Selenophosphoric acid; L-Selenomethionine; Selenomethionyl-tRNA(Met); Selenite; Adenylyl selenate; L-Selenocysteine; Se-Methyl-L-selenocysteine; Se-Methylselenomethionine; gamma-Glutamyl-Se-methylselenocysteine; Selenate; Selenohomocysteine; L-Selenocystathionine; Methaneselenol; L-Seryl-tRNA(Sec); L-Selenocysteinyl-tRNA(Sec); O-Phosphoseryl-tRNA(Sec); Selenodiglutathione; Glutathioselenol; Trimethylselenonium; 1-Methylseleno-N-acetyl-D-galactosamine; Methylselenic acid; Methylselenopyruvate; Methylselenocysteine Se-oxide

This pathway is Selenocompound metabolism - Haemophilus influenzae R2846 (nontypeable).
KEGG pathway hie00450
Class: Metabolism > Metabolism of other amino acids
